putrescine degradation IV in Blautia producta
Subsystem of YL58 (AGStecher/OMM12-Resource), a genome-scale metabolic model of Blautia producta. It holds 3 reactions and 2 genes.

1. 3-aminopropanal:NAD+ oxidoreductase (rxn00653_c0), EC 1.2.1.3, 1.1.1.70
   2 H+ + NADH + beta-Alanine ⇌ H2O + NAD + 3-Aminopropanal  (cytosol)
   Genes: QQQ93628_1 or QQQ94016_1
   KEGG R00904; MetaNetX MNXR95748

2. 4-aminobutanal:NAD+ 1-oxidoreductase (rxn01851_c0), EC 1.2.1.3, 1.1.1.70
   H2O + NAD + 4-Aminobutanal → 2 H+ + NADH + GABA  (cytosol)
   Genes: QQQ93628_1 or QQQ94016_1
   KEGG R02549; MetaNetX MNXR95191

3. 1-pyrroline dehydrogenase (rxn13788_c0), EC 1.2.1.19, 1.5.1.35
   2 H2O + NAD + 1-Pyrroline → 2 H+ + NADH + GABA  (cytosol)
   Genes: QQQ94016_1
   MetaNetX MNXR114986